# Phenylalanine metabolism - Bacillus sp. CRB-7
KEGG pathway bcrb00360
Organism: Bacillus sp. CRB-7
Projected from a reference pathway through KEGG orthologs, so not all of it need apply to this organism.
Only part of this genome's gene assignments is listed here.
Class: Metabolism > Amino acid metabolism

## Reactions
  Phenylpyruvate <=> L-Phenylalanine. L-Phenylalanine + 2-Oxoglutarate <=> Phenylpyruvate + L-Glutamate (R00694, EC 2.6.1.1, 2.6.1.9). Catalysed by aspartate aminotransferase: aspB (K8M08_06090); histidinol-phosphate aminotransferase: hisC (K8M08_06225), hisC (K8M08_26510).
